bin_084 (David-Lee86/min-com-choc): adenosine nucleotides degradation II
Organism: an organism or community that the file does not name
5 reactions and 12 genes.

- AMP + H2O -> adenosine + phosphate in the cytosol. Adenosine 5'-monophosphate phosphohydrolase, encoded by (bin_084_contig1_607467_607751_+) or (bin_084_contig1_607748_608218_+) or (bin_084_contig1_844348_845109_-) or (bin_084_contig2_262238_262813_+).
- adenosine + H2O + H+ -> inosine + ammonium in the cytosol. Adenosine aminohydrolase, encoded by (bin_084_contig1_68124_69122_+) or (bin_084_contig3_544803_545231_-) or (bin_084_contig1_622941_623582_+).
- inosine + phosphate <-> hypoxanthine + α-D-ribose-1-phosphate in the cytosol. inosine:orthophosphate ribosyltransferase, encoded by bin_084_contig1_764773_765057_-.
- hypoxanthine + NAD+ + H2O -> xanthine + NADH + H+ in the cytosol. Xanthine:NAD+ oxidoreductase, encoded by (bin_084_contig3_90052_90567_-) or (bin_084_contig3_88027_89235_-) or (bin_084_contig3_90708_91496_-) or (bin_084_contig3_89253_90062_-).
- xanthine + NAD+ + H2O <-> urate + NADH + H+ in the cytosol. xanthine:NAD+ oxidoreductase, encoded by (bin_084_contig3_90052_90567_-) or (bin_084_contig3_88027_89235_-) or (bin_084_contig3_90708_91496_-) or (bin_084_contig3_89253_90062_-).